A KEGG organism pathway
Organism: Gottfriedia acidiceleris (Prokaryotes > Bacteria > Bacilli > Gottfriedia) (part 1 of 2)
Derived from the reference map by orthology, which does not show that the pathway is active here.

[Reaction sequence 1]
Step 1: Pyruvate <=> (S)-2-Acetolactate. (S)-2-Acetolactate + CO2 <=> 2 Pyruvate (R00226, EC 2.2.1.6). Catalysed by acetolactate synthase I/II/III large subunit: ilvB (MY490_12405); acetolactate synthase I/III small subunit: ilvN (MY490_12400).
Step 2: (S)-2-Acetolactate <=> 3-Hydroxy-3-methyl-2-oxobutanoic acid (R05071, EC 1.1.1.86). Catalysed by ketol-acid reductoisomerase: ilvC (MY490_12395).
Step 3: 3-Hydroxy-3-methyl-2-oxobutanoic acid <=> (R)-2,3-Dihydroxy-3-methylbutanoate. (R)-2,3-Dihydroxy-3-methylbutanoate + NADP+ <=> 3-Hydroxy-3-methyl-2-oxobutanoic acid + NADPH + H+ (R04440, EC 1.1.1.86). Catalysed by ketol-acid reductoisomerase: ilvC.
Alternative to steps 2-3: (S)-2-Acetolactate => (R)-2,3-Dihydroxy-3-methylbutanoate. (R)-2,3-Dihydroxy-3-methylbutanoate + NADP+ <=> (S)-2-Acetolactate + NADPH + H+ (R04439, EC 1.1.1.86). Catalysed by ketol-acid reductoisomerase: ilvC.
Step 4: (R)-2,3-Dihydroxy-3-methylbutanoate <=> 3-Methyl-2-oxobutanoic acid. (R)-2,3-Dihydroxy-3-methylbutanoate <=> 3-Methyl-2-oxobutanoic acid + H2O (R04441, EC 4.2.1.9). Catalysed by dihydroxy-acid dehydratase: ilvD (MY490_12410).
Step 5: 3-Methyl-2-oxobutanoic acid <=> L-Valine. L-Valine + 2-Oxoglutarate <=> 3-Methyl-2-oxobutanoic acid + L-Glutamate (R01214, EC 2.6.1.42). Catalysed by branched-chain amino acid aminotransferase: ilvE (MY490_12415).
Step 6: New starting compound: 2-Oxobutanoate <=> (S)-2-Aceto-2-hydroxybutanoate. Pyruvate + 2-Oxobutanoate <=> (S)-2-Aceto-2-hydroxybutanoate + CO2 (R08648, EC 2.2.1.6). Catalysed by acetolactate synthase I/II/III large subunit: ilvB; acetolactate synthase I/III small subunit: ilvN.
Step 7: (S)-2-Aceto-2-hydroxybutanoate <=> (R)-3-Hydroxy-3-methyl-2-oxopentanoate (R05069, EC 1.1.1.86). Catalysed by ketol-acid reductoisomerase: ilvC.
Step 8: (R)-3-Hydroxy-3-methyl-2-oxopentanoate <=> (R)-2,3-Dihydroxy-3-methylpentanoate. (R)-2,3-Dihydroxy-3-methylpentanoate + NADP+ <=> (R)-3-Hydroxy-3-methyl-2-oxopentanoate + NADPH + H+ (R05068, EC 1.1.1.86). Catalysed by ketol-acid reductoisomerase: ilvC.
Step 9: (R)-2,3-Dihydroxy-3-methylpentanoate <=> (S)-3-Methyl-2-oxopentanoic acid. (R)-2,3-Dihydroxy-3-methylpentanoate <=> (S)-3-Methyl-2-oxopentanoic acid + H2O (R05070, EC 4.2.1.9). Catalysed by dihydroxy-acid dehydratase: ilvD.
Step 10: (S)-3-Methyl-2-oxopentanoic acid <=> L-Isoleucine. L-Isoleucine + 2-Oxoglutarate <=> (S)-3-Methyl-2-oxopentanoic acid + L-Glutamate (R02199, EC 2.6.1.42). Catalysed by branched-chain amino acid aminotransferase: ilvE.

[Reaction sequence 2]
Step 1: 5-Phospho-alpha-D-ribose 1-diphosphate <=> 1-(5-Phospho-D-ribosyl)-ATP. 1-(5-Phospho-D-ribosyl)-ATP + Diphosphate <=> ATP + 5-Phospho-alpha-D-ribose 1-diphosphate (R01071, EC 2.4.2.17). Catalysed by ATP phosphoribosyltransferase: hisG (MY490_14110); ATP phosphoribosyltransferase regulatory subunit: MY490_14115.
Step 2: 1-(5-Phospho-D-ribosyl)-ATP <=> Phosphoribosyl-AMP. 1-(5-Phospho-D-ribosyl)-ATP + H2O <=> Phosphoribosyl-AMP + Diphosphate (R04035, EC 3.6.1.31). Catalysed by phosphoribosyl-AMP cyclohydrolase / phosphoribosyl-ATP pyrophosphohydrolase: hisIE (MY490_14080).
Step 3: Phosphoribosyl-AMP <=> 5-(5-Phospho-D-ribosylaminoformimino)-1-(5-phosphoribosyl)-imidazole-4-carboxamide. Phosphoribosyl-AMP + H2O <=> 5-(5-Phospho-D-ribosylaminoformimino)-1-(5-phosphoribosyl)-imidazole-4-carboxamide (R04037, EC 3.5.4.19). Catalysed by phosphoribosyl-AMP cyclohydrolase / phosphoribosyl-ATP pyrophosphohydrolase: hisIE.
Step 4: 5-(5-Phospho-D-ribosylaminoformimino)-1-(5-phosphoribosyl)-imidazole-4-carboxamide <=> N-(5'-Phospho-D-1'-ribulosylformimino)-5-amino-1-(5''-phospho-D-ribosyl)-4-imidazolecarboxamide (R04640, EC 5.3.1.16). Catalysed by phosphoribosylformimino-5-aminoimidazole carboxamide ribotide isomerase: hisA (MY490_14090).
Step 5: N-(5'-Phospho-D-1'-ribulosylformimino)-5-amino-1-(5''-phospho-D-ribosyl)-4-imidazolecarboxamide <=> D-erythro-1-(Imidazol-4-yl)glycerol 3-phosphate. N-(5'-Phospho-D-1'-ribulosylformimino)-5-amino-1-(5''-phospho-D-ribosyl)-4-imidazolecarboxamide + L-Glutamine <=> D-erythro-1-(Imidazol-4-yl)glycerol 3-phosphate + 1-(5'-Phosphoribosyl)-5-amino-4-imidazolecarboxamide + L-Glutamate (R04558, EC 4.3.2.10). Catalysed by imidazole glycerol-phosphate synthase subunit HisF: hisF (MY490_14085); imidazole glycerol-phosphate synthase subunit HisH: hisH (MY490_14095).
Step 6: D-erythro-1-(Imidazol-4-yl)glycerol 3-phosphate <=> 3-(Imidazol-4-yl)-2-oxopropyl phosphate. D-erythro-1-(Imidazol-4-yl)glycerol 3-phosphate <=> 3-(Imidazol-4-yl)-2-oxopropyl phosphate + H2O (R03457, EC 4.2.1.19). Catalysed by imidazoleglycerol-phosphate dehydratase: hisB (MY490_14100).
Step 7: 3-(Imidazol-4-yl)-2-oxopropyl phosphate <=> L-Histidinol phosphate. L-Histidinol phosphate + 2-Oxoglutarate <=> 3-(Imidazol-4-yl)-2-oxopropyl phosphate + L-Glutamate (R03243, EC 2.6.1.9). Catalysed by histidinol-phosphate aminotransferase: hisC (MY490_14195).
Step 8: L-Histidinol phosphate <=> L-Histidinol. L-Histidinol phosphate + H2O <=> L-Histidinol + Orthophosphate (R03013, EC 3.1.3.15). Catalysed by histidinol-phosphatase (PHP family): hisJ (MY490_14075).
Step 9: L-Histidinol <=> L-Histidinal. L-Histidinol + NAD+ <=> L-Histidinal + NADH + H+ (R03012, EC 1.1.1.23). Catalysed by histidinol dehydrogenase: hisD (MY490_14105).
Step 10: L-Histidinal <=> L-Histidine. L-Histidinal + H2O + NAD+ <=> L-Histidine + NADH + H+ (R01163, EC 1.1.1.23). Catalysed by histidinol dehydrogenase: hisD.

[Reaction sequence 3]
Step 1: GTP <=> 2,5-Diamino-6-(5-phospho-D-ribosylamino)pyrimidin-4(3H)-one. GTP + 4 H2O <=> Formate + 2,5-Diamino-6-(5-phospho-D-ribosylamino)pyrimidin-4(3H)-one + 2 Orthophosphate (R00425, EC 3.5.4.25). Catalysed by GTP cyclohydrolase II: MY490_17815; 3,4-dihydroxy 2-butanone 4-phosphate synthase / GTP cyclohydrolase II: MY490_18505.
Step 2: 2,5-Diamino-6-(5-phospho-D-ribosylamino)pyrimidin-4(3H)-one <=> 5-Amino-6-(5'-phosphoribosylamino)uracil. 2,5-Diamino-6-(5-phospho-D-ribosylamino)pyrimidin-4(3H)-one + H2O <=> 5-Amino-6-(5'-phosphoribosylamino)uracil + Ammonia (R03459, EC 3.5.4.26). Catalysed by diaminohydroxyphosphoribosylaminopyrimidine deaminase / 5-amino-6-(5-phosphoribosylamino)uracil reductase: ribD (MY490_17810).
Step 3: 5-Amino-6-(5'-phosphoribosylamino)uracil <=> 5-Amino-6-(5'-phospho-D-ribitylamino)uracil. 5-Amino-6-(5'-phospho-D-ribitylamino)uracil + NADP+ <=> 5-Amino-6-(5'-phosphoribosylamino)uracil + NADPH + H+ (R03458, EC 1.1.1.193). Catalysed by diaminohydroxyphosphoribosylaminopyrimidine deaminase / 5-amino-6-(5-phosphoribosylamino)uracil reductase: ribD.
Step 4: 5-Amino-6-(5'-phospho-D-ribitylamino)uracil <=> 5-Amino-6-(1-D-ribitylamino)uracil. 5-Amino-6-(5'-phospho-D-ribitylamino)uracil + H2O <=> 5-Amino-6-(1-D-ribitylamino)uracil + Orthophosphate (R07280, EC 3.1.3.104). Catalysed by 5-amino-6-(5-phospho-D-ribitylamino)uracil phosphatase: MY490_16875.
Step 5: New starting compound: D-Ribulose 5-phosphate <=> L-3,4-Dihydroxybutan-2-one 4-phosphate. D-Ribulose 5-phosphate <=> L-3,4-Dihydroxybutan-2-one 4-phosphate + Formate (R07281, EC 4.1.99.12). Catalysed by 3,4-dihydroxy 2-butanone 4-phosphate synthase / GTP cyclohydrolase II: MY490_18505.
Step 6: 5-Amino-6-(1-D-ribitylamino)uracil + L-3,4-Dihydroxybutan-2-one 4-phosphate <=> 6,7-Dimethyl-8-(D-ribityl)lumazine. 5-Amino-6-(1-D-ribitylamino)uracil + L-3,4-Dihydroxybutan-2-one 4-phosphate <=> 6,7-Dimethyl-8-(D-ribityl)lumazine + 2 H2O + Orthophosphate (R04457, EC 2.5.1.78). Catalysed by 6,7-dimethyl-8-ribityllumazine synthase: ribE (MY490_18500).
Step 7: 6,7-Dimethyl-8-(D-ribityl)lumazine <=> Riboflavin. 2 6,7-Dimethyl-8-(D-ribityl)lumazine <=> Riboflavin + 5-Amino-6-(1-D-ribitylamino)uracil (R00066, EC 2.5.1.9). Catalysed by riboflavin synthase: ribE (MY490_18510).
Step 8: Riboflavin <=> FMN. ATP + Riboflavin <=> ADP + FMN (R00549, EC 2.7.1.26). Catalysed by riboflavin kinase / FMN adenylyltransferase: ribF (MY490_14485).
Step 9: FMN <=> FAD. ATP + FMN <=> Diphosphate + FAD (R00161, EC 2.7.7.2). Catalysed by riboflavin kinase / FMN adenylyltransferase: ribF.

[Reaction sequence 4]
Step 1: Chorismate <=> Isochorismate (R01717, EC 5.4.4.2). Catalysed by menaquinone-specific isochorismate synthase: MY490_03560.
Step 2: Isochorismate <=> 2-Succinyl-5-enolpyruvyl-6-hydroxy-3-cyclohexene-1-carboxylate. Isochorismate + 2-Oxoglutarate <=> 2-Succinyl-5-enolpyruvyl-6-hydroxy-3-cyclohexene-1-carboxylate + CO2 (R08165, EC 2.2.1.9). Catalysed by 2-succinyl-5-enolpyruvyl-6-hydroxy-3-cyclohexene-1-carboxylate synthase: menD (MY490_03565).
Step 3: 2-Succinyl-5-enolpyruvyl-6-hydroxy-3-cyclohexene-1-carboxylate <=> (1R,6R)-6-Hydroxy-2-succinylcyclohexa-2,4-diene-1-carboxylate. 2-Succinyl-5-enolpyruvyl-6-hydroxy-3-cyclohexene-1-carboxylate <=> (1R,6R)-6-Hydroxy-2-succinylcyclohexa-2,4-diene-1-carboxylate + Pyruvate (R08166, EC 4.2.99.20). Catalysed by 2-succinyl-6-hydroxy-2,4-cyclohexadiene-1-carboxylate synthase: menH (MY490_03570).
Step 4: (1R,6R)-6-Hydroxy-2-succinylcyclohexa-2,4-diene-1-carboxylate <=> 2-Succinylbenzoate. 2-Succinylbenzoate + H2O <=> (1R,6R)-6-Hydroxy-2-succinylcyclohexa-2,4-diene-1-carboxylate (R04031, EC 4.2.1.113). Catalysed by o-succinylbenzoate synthase: menC (MY490_03585), menC (MY490_16070).
Step 5: 2-Succinylbenzoate <=> 2-Succinylbenzoyl-CoA. ATP + 2-Succinylbenzoate + CoA <=> AMP + Diphosphate + 2-Succinylbenzoyl-CoA (R04030, EC 6.2.1.26). Catalysed by o-succinylbenzoate---CoA ligase: MY490_03580.
Step 6: 2-Succinylbenzoyl-CoA <=> 1,4-Dihydroxy-2-naphthoyl-CoA. 2-Succinylbenzoyl-CoA <=> 1,4-Dihydroxy-2-naphthoyl-CoA + H2O (R07263, EC 4.1.3.36). Catalysed by naphthoate synthase: menB (MY490_03575).
Step 7: 1,4-Dihydroxy-2-naphthoyl-CoA <=> 1,4-Dihydroxy-2-naphthoate. 1,4-Dihydroxy-2-naphthoyl-CoA + H2O <=> 1,4-Dihydroxy-2-naphthoate + CoA (R07262, EC 3.1.2.28). Catalysed by 1,4-dihydroxy-2-naphthoyl-CoA hydrolase: MY490_19310.
Step 8: 1,4-Dihydroxy-2-naphthoate + all-trans-Polyprenyl diphosphate <=> Demethylmenaquinol. all-trans-Polyprenyl diphosphate + 1,4-Dihydroxy-2-naphthoate <=> Demethylmenaquinol + Diphosphate + CO2 (R10757, EC 2.5.1.74). Catalysed by 1,4-dihydroxy-2-naphthoate polyprenyltransferase: MY490_03555.
Step 9: Demethylmenaquinol <=> Menaquinol. Demethylmenaquinol + S-Adenosyl-L-methionine <=> Menaquinol + S-Adenosyl-L-homocysteine (R09736, EC 2.1.1.163). Catalysed by demethylmenaquinone methyltransferase / 2-methoxy-6-polyprenyl-1,4-benzoquinol methylase: MY490_09075.

[Reaction sequence 5]
Step 1: L-Glutamyl-tRNA(Glu) <=> (S)-4-Amino-5-oxopentanoate. L-Glutamyl-tRNA(Glu) + NADPH + H+ <=> (S)-4-Amino-5-oxopentanoate + tRNA(Glu) + NADP+ (R04109, EC 1.2.1.70). Catalysed by glutamyl-tRNA reductase: hemA (MY490_05240).
Step 2: (S)-4-Amino-5-oxopentanoate <=> 5-Aminolevulinate. 5-Aminolevulinate <=> (S)-4-Amino-5-oxopentanoate (R02272, EC 5.4.3.8). Catalysed by glutamate-1-semialdehyde 2,1-aminomutase: MY490_03325, hemL (MY490_05265).
Step 3: 5-Aminolevulinate <=> Porphobilinogen. 2 5-Aminolevulinate <=> Porphobilinogen + 2 H2O (R00036, EC 4.2.1.24). Catalysed by porphobilinogen synthase: hemB (MY490_05260).
Step 4: Porphobilinogen <=> Hydroxymethylbilane. 4 Porphobilinogen + H2O <=> Hydroxymethylbilane + 4 Ammonia (R00084, EC 2.5.1.61). Catalysed by hydroxymethylbilane synthase: hemC (MY490_05250).
Step 5: Hydroxymethylbilane <=> Uroporphyrinogen III. Hydroxymethylbilane <=> Uroporphyrinogen III + H2O (R03165, EC 4.2.1.75). Catalysed by uroporphyrinogen-III synthase: MY490_05255.
Step 6: Uroporphyrinogen III <=> Precorrin 2. 2 S-Adenosyl-L-methionine + Uroporphyrinogen III <=> 2 S-Adenosyl-L-homocysteine + Precorrin 2 (R03194, EC 2.1.1.107). Catalysed by uroporphyrin-III C-methyltransferase: cobA (MY490_07665).
Step 7: Precorrin 2 <=> Sirohydrochlorin. Precorrin 2 + NAD+ <=> Sirohydrochlorin + NADH + H+ (R03947, EC 1.3.1.76). Catalysed by precorrin-2 dehydrogenase: MY490_21575.
Step 8: Sirohydrochlorin <=> Siroheme. Siroheme + 2 H+ <=> Fe2+ + Sirohydrochlorin (R02864, EC 4.99.1.4). Catalysed by sirohydrochlorin ferrochelatase: MY490_07660.

[Reaction sequence 6]
Step 1: Phosphoenolpyruvate + D-Erythrose 4-phosphate <=> 2-Dehydro-3-deoxy-D-arabino-heptonate 7-phosphate. Phosphoenolpyruvate + D-Erythrose 4-phosphate + H2O <=> 2-Dehydro-3-deoxy-D-arabino-heptonate 7-phosphate + Orthophosphate (R01826, EC 2.5.1.54). Catalysed by 3-deoxy-7-phosphoheptulonate synthase / chorismate mutase: MY490_04275, MY490_05720.
Step 2: 2-Dehydro-3-deoxy-D-arabino-heptonate 7-phosphate <=> 3-Dehydroquinate. 2-Dehydro-3-deoxy-D-arabino-heptonate 7-phosphate <=> 3-Dehydroquinate + Orthophosphate (R03083, EC 4.2.3.4). Catalysed by 3-dehydroquinate synthase: aroB (MY490_09095).
Step 3: 3-Dehydroquinate <=> 3-Dehydroshikimate. 3-Dehydroquinate <=> 3-Dehydroshikimate + H2O (R03084, EC 4.2.1.10). Catalysed by 3-dehydroquinate dehydratase II: aroQ (MY490_07755).
Step 4: 3-Dehydroshikimate <=> Shikimate. Shikimate + NADP+ <=> 3-Dehydroshikimate + NADPH + H+ (R02413, EC 1.1.1.25). Catalysed by shikimate dehydrogenase: aroE (MY490_05785).
Step 5: Shikimate <=> Shikimate 3-phosphate. ATP + Shikimate <=> ADP + Shikimate 3-phosphate (R02412, EC 2.7.1.71). Catalysed by shikimate kinase: MY490_07605.
Step 6: Shikimate 3-phosphate <=> 5-O-(1-Carboxyvinyl)-3-phosphoshikimate. Phosphoenolpyruvate + Shikimate 3-phosphate <=> Orthophosphate + 5-O-(1-Carboxyvinyl)-3-phosphoshikimate (R03460, EC 2.5.1.19). Catalysed by 3-phosphoshikimate 1-carboxyvinyltransferase: aroA (MY490_09100).
Step 7: 5-O-(1-Carboxyvinyl)-3-phosphoshikimate <=> Chorismate. 5-O-(1-Carboxyvinyl)-3-phosphoshikimate <=> Chorismate + Orthophosphate (R01714, EC 4.2.3.5). Catalysed by chorismate synthase: aroC (MY490_09090).

[Reaction sequence 7]
Step 1: Chorismate <=> Anthranilate. Chorismate + Ammonia <=> Anthranilate + Pyruvate + H2O (R00985, EC 4.1.3.27). Catalysed by anthranilate synthase component I: trpE (MY490_20570); anthranilate synthase component II: MY490_20565. Alternatively: Chorismate + L-Glutamine <=> Anthranilate + Pyruvate + L-Glutamate (R00986, EC 4.1.3.27). Catalysed by anthranilate synthase component I: trpE; anthranilate synthase component II: MY490_20565.
Step 2: Anthranilate <=> N-(5-Phospho-D-ribosyl)anthranilate. N-(5-Phospho-D-ribosyl)anthranilate + Diphosphate <=> Anthranilate + 5-Phospho-alpha-D-ribose 1-diphosphate (R01073, EC 2.4.2.18). Catalysed by anthranilate phosphoribosyltransferase: trpD (MY490_20560).
Step 3: N-(5-Phospho-D-ribosyl)anthranilate <=> 1-(2-Carboxyphenylamino)-1-deoxy-D-ribulose 5-phosphate (R03509, EC 5.3.1.24). Catalysed by phosphoribosylanthranilate isomerase: MY490_20550.
Step 4: 1-(2-Carboxyphenylamino)-1-deoxy-D-ribulose 5-phosphate <=> Indoleglycerol phosphate. 1-(2-Carboxyphenylamino)-1-deoxy-D-ribulose 5-phosphate <=> Indoleglycerol phosphate + CO2 + H2O (R03508, EC 4.1.1.48). Catalysed by indole-3-glycerol phosphate synthase: trpC (MY490_20555).
Step 5: Indoleglycerol phosphate <=> L-Tryptophan. L-Serine + Indoleglycerol phosphate <=> L-Tryptophan + D-Glyceraldehyde 3-phosphate + H2O (R02722, EC 4.2.1.20). Catalysed by tryptophan synthase alpha chain: trpA (MY490_20540); tryptophan synthase beta chain: trpB (MY490_20545).

[Reaction sequence 8]
Step 1: Acetyl-CoA + Oxaloacetate <=> Citrate. Citrate + CoA <=> Acetyl-CoA + H2O + Oxaloacetate (R00351, EC 2.3.3.1, 2.3.3.5). Catalysed by citrate synthase: MY490_05195; 2-methylcitrate synthase: citZ (MY490_04560).
Step 2: Citrate <=> cis-Aconitate. Citrate <=> cis-Aconitate + H2O (R01325, EC 4.2.1.3). Catalysed by aconitate hydratase A / 2-methylisocitrate dehydratase: acnA (MY490_13020).
Step 3: cis-Aconitate <=> Isocitrate. Isocitrate <=> cis-Aconitate + H2O (R01900, EC 4.2.1.3). Catalysed by aconitate hydratase A / 2-methylisocitrate dehydratase: acnA.
Step 4: Isocitrate <=> Glyoxylate. Isocitrate <=> Succinate + Glyoxylate (R00479, EC 4.1.3.1). Catalysed by isocitrate/methylisocitrate lyase: aceA (MY490_17030).
Step 5: Acetyl-CoA + Glyoxylate <=> (S)-Malate. (S)-Malate + CoA <=> Acetyl-CoA + H2O + Glyoxylate (R00472, EC 2.3.3.9). Catalysed by malate synthase: aceB (MY490_17035).
Step 6: (S)-Malate <=> Oxaloacetate. (S)-Malate + NAD+ <=> Oxaloacetate + NADH + H+ (R00342, EC 1.1.1.37). Catalysed by malate dehydrogenase: mdh (MY490_04570).

[Reaction sequence 9]
Step 1: L-Aspartate <=> 4-Phospho-L-aspartate. ATP + L-Aspartate <=> ADP + 4-Phospho-L-aspartate (R00480, EC 2.7.2.4). Catalysed by aspartate kinase: MY490_04935, MY490_07645, dapG (MY490_14425).
Step 2: 4-Phospho-L-aspartate <=> L-Aspartate 4-semialdehyde. L-Aspartate 4-semialdehyde + Orthophosphate + NADP+ <=> 4-Phospho-L-aspartate + NADPH + H+ (R02291, EC 1.2.1.11). Catalysed by aspartate-semialdehyde dehydrogenase: asd (MY490_14430).
Step 3: L-Aspartate 4-semialdehyde <=> L-Homoserine. L-Homoserine + NAD+ <=> L-Aspartate 4-semialdehyde + NADH + H+ (R01773, EC 1.1.1.3). Catalysed by homoserine dehydrogenase: MY490_12090. Alternatively: L-Homoserine + NADP+ <=> L-Aspartate 4-semialdehyde + NADPH + H+ (R01775, EC 1.1.1.3). Catalysed by homoserine dehydrogenase: MY490_12090.
Step 4: L-Homoserine <=> O-Phospho-L-homoserine. ATP + L-Homoserine <=> ADP + O-Phospho-L-homoserine (R01771, EC 2.7.1.39). Catalysed by homoserine kinase: thrB (MY490_12080).
Step 5: O-Phospho-L-homoserine <=> L-Threonine. O-Phospho-L-homoserine + H2O <=> L-Threonine + Orthophosphate (R01466, EC 4.2.3.1). Catalysed by threonine synthase: thrC (MY490_12085).

[Reaction sequence 10]
Step 1: L-Valine <=> 3-Methyl-2-oxobutanoic acid. Reaction R01214 (ilvE), as in step 5 of reaction sequence 1.
Step 2: 3-Methyl-2-oxobutanoic acid <=> 2-Dehydropantoate. 5,10-Methylenetetrahydrofolate + 3-Methyl-2-oxobutanoic acid + H2O <=> Tetrahydrofolate + 2-Dehydropantoate (R01226, EC 2.1.2.11). Catalysed by 3-methyl-2-oxobutanoate hydroxymethyltransferase: panB (MY490_09190).
Step 3: 2-Dehydropantoate <=> (R)-Pantoate. (R)-Pantoate + NADP+ <=> 2-Dehydropantoate + NADPH + H+ (R02472, EC 1.1.1.169). Catalysed by 2-dehydropantoate 2-reductase: MY490_15200, MY490_20385.
Step 4: New starting compound: L-Aspartate <=> beta-Alanine. L-Aspartate <=> beta-Alanine + CO2 (R00489, EC 4.1.1.11). Catalysed by aspartate 1-decarboxylase: panD (MY490_09200).
Step 5: (R)-Pantoate + beta-Alanine <=> Pantothenate. ATP + (R)-Pantoate + beta-Alanine <=> AMP + Diphosphate + Pantothenate (R02473, EC 6.3.2.1). Catalysed by pantoate--beta-alanine ligase: panC (MY490_09195).

[Reaction sequence 11]
Step 1: L-Serine <=> O-Acetyl-L-serine. L-Serine + Acetyl-CoA <=> O-Acetyl-L-serine + CoA (R00586, EC 2.3.1.30). Catalysed by serine O-acetyltransferase: cysE (MY490_00605).
Step 2: O-Acetyl-L-serine + Hydrogen sulfide <=> L-Cysteine. O-Acetyl-L-serine + Hydrogen sulfide <=> L-Cysteine + Acetate (R00897, EC 2.5.1.47). Catalysed by cysteine synthase: cysK (MY490_00420).

[Reaction sequence 12 (genes listed for only part of it)]
Step 1: L-Glutamate <=> L-Glutamyl-tRNA(Glu). Reaction R05578. No gene is listed for this step.
Step 2: L-Glutamyl-tRNA(Glu) <=> (S)-4-Amino-5-oxopentanoate. Reaction R04109 (hemA), as in step 1 of reaction sequence 5.
Step 3: (S)-4-Amino-5-oxopentanoate <=> 5-Aminolevulinate. Reaction R02272 (MY490_03325, hemL), as in step 2 of reaction sequence 5.
Step 4: 5-Aminolevulinate <=> Porphobilinogen. Reaction R00036 (hemB), as in step 3 of reaction sequence 5.
Step 5: Porphobilinogen <=> Hydroxymethylbilane. Reaction R00084 (hemC), as in step 4 of reaction sequence 5.
Step 6: Hydroxymethylbilane <=> Uroporphyrinogen III. Reaction R03165 (MY490_05255), as in step 5 of reaction sequence 5.
Step 7: Uroporphyrinogen III <=> Coproporphyrinogen III. Uroporphyrinogen III <=> Coproporphyrinogen III + 4 CO2 (R03197, EC 4.1.1.37). Catalysed by uroporphyrinogen decarboxylase: hemE (MY490_17095).
Step 8: Coproporphyrinogen III <=> Protoporphyrinogen IX. Coproporphyrinogen III + 2 S-Adenosyl-L-methionine <=> Protoporphyrinogen IX + 2 CO2 + 2 L-Methionine + 2 5'-Deoxyadenosine (R06895, EC 1.3.98.3). Catalysed by oxygen-independent coproporphyrinogen III oxidase: MY490_17180.
Step 9: Protoporphyrinogen IX <=> Protoporphyrin. Protoporphyrinogen IX + 3 Oxygen <=> Protoporphyrin + 3 Hydrogen peroxide (R03222, EC 1.3.3.4). Catalysed by protoporphyrinogen/coproporphyrinogen III oxidase: hemY (MY490_17085).
Step 10: Protoporphyrin <=> Heme. Protoporphyrin + Fe2+ <=> Heme + 2 H+ (R00310, EC 4.98.1.1). Catalysed by protoporphyrin/coproporphyrin ferrochelatase: hemH (MY490_17090).

[Reaction sequence 13 (genes listed for only part of it)]
Step 1: D-Glyceraldehyde 3-phosphate + Pyruvate <=> 1-Deoxy-D-xylulose 5-phosphate. Pyruvate + D-Glyceraldehyde 3-phosphate <=> 1-Deoxy-D-xylulose 5-phosphate + CO2 (R05636, EC 2.2.1.7). Catalysed by 1-deoxy-D-xylulose-5-phosphate synthase: dxs (MY490_07865).
Step 2: 1-Deoxy-D-xylulose 5-phosphate <=> 2-C-Methyl-D-erythritol 4-phosphate. 2-C-Methyl-D-erythritol 4-phosphate + NADP+ <=> 1-Deoxy-D-xylulose 5-phosphate + NADPH + H+ (R05688, EC 1.1.1.267). Catalysed by 1-deoxy-D-xylulose-5-phosphate reductoisomerase: dxr (MY490_14540).
Step 3: 2-C-Methyl-D-erythritol 4-phosphate <=> 4-(Cytidine 5'-diphospho)-2-C-methyl-D-erythritol. 2-C-Methyl-D-erythritol 4-phosphate + CTP <=> 4-(Cytidine 5'-diphospho)-2-C-methyl-D-erythritol + Diphosphate (R05633, EC 2.7.7.60). Catalysed by 2-C-methyl-D-erythritol 4-phosphate cytidylyltransferase: ispD (MY490_00590).
Step 4: 4-(Cytidine 5'-diphospho)-2-C-methyl-D-erythritol <=> 2-Phospho-4-(cytidine 5'-diphospho)-2-C-methyl-D-erythritol. 4-(Cytidine 5'-diphospho)-2-C-methyl-D-erythritol + ATP <=> 2-Phospho-4-(cytidine 5'-diphospho)-2-C-methyl-D-erythritol + ADP (R05634, EC 2.7.1.148). Catalysed by 4-diphosphocytidyl-2-C-methyl-D-erythritol kinase: ispE (MY490_00285).
Step 5: 2-Phospho-4-(cytidine 5'-diphospho)-2-C-methyl-D-erythritol <=> 2-C-Methyl-D-erythritol 2,4-cyclodiphosphate. 2-Phospho-4-(cytidine 5'-diphospho)-2-C-methyl-D-erythritol <=> 2-C-Methyl-D-erythritol 2,4-cyclodiphosphate + CMP (R05637, EC 4.6.1.12). Catalysed by 2-C-methyl-D-erythritol 2,4-cyclodiphosphate synthase: ispF (MY490_00595).
Step 6: 2-C-Methyl-D-erythritol 2,4-cyclodiphosphate <=> 1-Hydroxy-2-methyl-2-butenyl 4-diphosphate. 2-C-Methyl-D-erythritol 2,4-cyclodiphosphate + 2 Reduced ferredoxin <=> 1-Hydroxy-2-methyl-2-butenyl 4-diphosphate + H2O + 2 Oxidized ferredoxin (R08689, EC 1.17.7.1). Catalysed by (E)-4-hydroxy-3-methylbut-2-enyl-diphosphate synthase: ispG (MY490_07450). Alternatively: 1-Hydroxy-2-methyl-2-butenyl 4-diphosphate + H2O + Oxidized flavodoxin <=> 2-C-Methyl-D-erythritol 2,4-cyclodiphosphate + Reduced flavodoxin (R10859, EC 1.17.7.3). Catalysed by (E)-4-hydroxy-3-methylbut-2-enyl-diphosphate synthase: ispG.
Step 7: 1-Hydroxy-2-methyl-2-butenyl 4-diphosphate <=> Isopentenyl diphosphate. 1-Hydroxy-2-methyl-2-butenyl 4-diphosphate + 2 Reduced ferredoxin + 2 H+ <=> Isopentenyl diphosphate + 2 Oxidized ferredoxin + H2O (R05884, EC 1.17.7.4). Catalysed by 4-hydroxy-3-methylbut-2-en-1-yl diphosphate reductase: MY490_07355.
Step 8: Isopentenyl diphosphate <=> Dimethylallyl diphosphate. Reaction R01123. No gene is listed for this step.

[Reaction sequence 14 (genes listed for only part of it)]
Step 1: L-Aspartate <=> 4-Phospho-L-aspartate. Reaction R00480 (MY490_04935, MY490_07645, dapG), as in step 1 of reaction sequence 9.
Step 2: 4-Phospho-L-aspartate <=> L-Aspartate 4-semialdehyde. Reaction R02291 (asd), as in step 2 of reaction sequence 9.
Step 3: L-Aspartate 4-semialdehyde <=> (2S,4S)-4-Hydroxy-2,3,4,5-tetrahydrodipicolinate. L-Aspartate 4-semialdehyde + Pyruvate <=> (2S,4S)-4-Hydroxy-2,3,4,5-tetrahydrodipicolinate + H2O (R10147, EC 4.3.3.7). Catalysed by 4-hydroxy-tetrahydrodipicolinate synthase: dapA (MY490_14420).
Step 4: (2S,4S)-4-Hydroxy-2,3,4,5-tetrahydrodipicolinate <=> 2,3,4,5-Tetrahydrodipicolinate. 2,3,4,5-Tetrahydrodipicolinate + NAD+ + H2O <=> (2S,4S)-4-Hydroxy-2,3,4,5-tetrahydrodipicolinate + NADH + H+ (R04198, EC 1.17.1.8). Catalysed by 4-hydroxy-tetrahydrodipicolinate reductase: dapB (MY490_09160). Alternatively: 2,3,4,5-Tetrahydrodipicolinate + NADP+ + H2O <=> (2S,4S)-4-Hydroxy-2,3,4,5-tetrahydrodipicolinate + NADPH + H+ (R04199, EC 1.17.1.8). Catalysed by 4-hydroxy-tetrahydrodipicolinate reductase: dapB.
Step 5: 2,3,4,5-Tetrahydrodipicolinate <=> LL-2,6-Diaminoheptanedioate. Reaction R07613. No gene is listed for this step.
Step 6: LL-2,6-Diaminoheptanedioate <=> meso-2,6-Diaminoheptanedioate (R02735, EC 5.1.1.7). Catalysed by diaminopimelate epimerase: dapF (MY490_19350).
Step 7: meso-2,6-Diaminoheptanedioate <=> L-Lysine. meso-2,6-Diaminoheptanedioate <=> L-Lysine + CO2 (R00451, EC 4.1.1.20). Catalysed by diaminopimelate decarboxylase: lysA (MY490_01210).

[Reaction sequence 15 (genes listed for only part of it)]
Step 1: Ammonia <=> L-Glutamine. ATP + L-Glutamate + Ammonia <=> ADP + Orthophosphate + L-Glutamine (R00253, EC 6.3.1.2). Catalysed by glutamine synthetase: glnA (MY490_13365), MY490_13370.
Step 2: L-Glutamine <=> Carbamoyl phosphate. 2 ATP + L-Glutamine + HCO3- + H2O <=> 2 ADP + Orthophosphate + L-Glutamate + Carbamoyl phosphate (R00575, EC 6.3.5.5). Catalysed by carbamoyl-phosphate synthase large subunit: carB (MY490_15000); carbamoyl-phosphate synthase small subunit: MY490_15005.
Step 3: Carbamoyl phosphate <=> L-Citrulline. Carbamoyl phosphate + L-Ornithine <=> Orthophosphate + L-Citrulline (R01398, EC 2.1.3.3). Catalysed by ornithine carbamoyltransferase: argF (MY490_17345).
Step 4: L-Citrulline <=> N-(L-Arginino)succinate. ATP + L-Citrulline + L-Aspartate <=> AMP + Diphosphate + N-(L-Arginino)succinate (R01954, EC 6.3.4.5). Catalysed by argininosuccinate synthase: MY490_17340.
Step 5: N-(L-Arginino)succinate <=> L-Arginine. N-(L-Arginino)succinate <=> Fumarate + L-Arginine (R01086, EC 4.3.2.1). Catalysed by argininosuccinate lyase: argH (MY490_17335).
Step 6: L-Arginine <=> CO2 + Ammonia. Reaction R13308. No gene is listed for this step.

[Reaction sequence 16]
Step 1: Dimethylallyl diphosphate + Isopentenyl diphosphate <=> Geranyl diphosphate. Dimethylallyl diphosphate + Isopentenyl diphosphate <=> Diphosphate + Geranyl diphosphate (R01658, EC 2.5.1.1). Catalysed by geranylgeranyl diphosphate synthase, type II: MY490_07860.
Step 2: Geranyl diphosphate + Isopentenyl diphosphate <=> trans,trans-Farnesyl diphosphate. Geranyl diphosphate + Isopentenyl diphosphate <=> Diphosphate + trans,trans-Farnesyl diphosphate (R02003, EC 2.5.1.10). Catalysed by geranylgeranyl diphosphate synthase, type II: MY490_07860.
Step 3: trans,trans-Farnesyl diphosphate + Isopentenyl diphosphate <=> Geranylgeranyl diphosphate. trans,trans-Farnesyl diphosphate + Isopentenyl diphosphate <=> Diphosphate + Geranylgeranyl diphosphate (R02061, EC 2.5.1.29). Catalysed by geranylgeranyl diphosphate synthase, type II: MY490_07860.

[Reaction sequence 17 (genes listed for only part of it)]
Step 1: D-Glucose 1-phosphate <=> ADP-glucose. ATP + D-Glucose 1-phosphate <=> Diphosphate + ADP-glucose (R00948, EC 2.7.7.27). Catalysed by glucose-1-phosphate adenylyltransferase: MY490_03510, MY490_03515.
Step 2: ADP-glucose <=> Amylose. ADP-glucose + Amylose <=> ADP + Amylose (R02421, EC 2.4.1.21). Catalysed by starch synthase: glgA (MY490_03520).
Step 3: Amylose <=> Starch (R02110, EC 2.4.1.18). Catalysed by 1,4-alpha-glucan branching enzyme: glgB (MY490_03505).
Step 4: Starch <=> Maltodextrin. Reaction R11261. No gene is listed for this step.
Step 5: Maltodextrin <=> 1-alpha-D-[(1->4)-alpha-D-Glucosyl](n-1)-alpha-D-glucopyranoside. Reaction R01824. No gene is listed for this step.
Step 6: 1-alpha-D-[(1->4)-alpha-D-Glucosyl](n-1)-alpha-D-glucopyranoside <=> alpha,alpha-Trehalose. Reaction R11256. No gene is listed for this step.

[Reaction sequence 18 (genes listed for only part of it)]
Step 1: 3-Methyl-2-oxobutanoic acid + Acetyl-CoA <=> alpha-Isopropylmalate. Reaction R01213. No gene is listed for this step.
Step 2: alpha-Isopropylmalate <=> (2R,3S)-3-Isopropylmalate. alpha-Isopropylmalate <=> 2-Isopropylmaleate + H2O (R03968, EC 4.2.1.33). Catalysed by 3-isopropylmalate/(R)-2-methylmalate dehydratase large subunit: leuC (MY490_12380); 3-isopropylmalate/(R)-2-methylmalate dehydratase small subunit: leuD (MY490_12375). Then: (2R,3S)-3-Isopropylmalate <=> 2-Isopropylmaleate + H2O (R04001, EC 4.2.1.33). Catalysed by 3-isopropylmalate/(R)-2-methylmalate dehydratase large subunit: leuC; 3-isopropylmalate/(R)-2-methylmalate dehydratase small subunit: leuD.
Step 3: (2R,3S)-3-Isopropylmalate => 4-Methyl-2-oxopentanoate. (2R,3S)-3-Isopropylmalate + NAD+ <=> (2S)-2-Isopropyl-3-oxosuccinate + NADH + H+ (R04426, EC 1.1.1.85). Catalysed by 3-isopropylmalate dehydrogenase: leuB (MY490_12385). Then: 4-Methyl-2-oxopentanoate + CO2 <=> (2S)-2-Isopropyl-3-oxosuccinate (R01652). Non-enzymatic.

[Reaction sequence 19 (genes listed for only part of it)]
Step 1: D-Glucose 1-phosphate <=> dTDP-glucose. dTTP + D-Glucose 1-phosphate <=> Diphosphate + dTDP-glucose (R02328, EC 2.7.7.24). Catalysed by glucose-1-phosphate thymidylyltransferase: rfbA (MY490_02455).
Step 2: dTDP-glucose <=> dTDP-4-oxo-6-deoxy-D-glucose. Reaction R06513. No gene is listed for this step.
Step 3: dTDP-4-oxo-6-deoxy-D-glucose <=> dTDP-4-dehydro-beta-L-rhamnose (R06514, EC 5.1.3.13). Catalysed by dTDP-4-dehydrorhamnose 3,5-epimerase: rfbC (MY490_02460).
Step 4: dTDP-4-dehydro-beta-L-rhamnose <=> dTDP-L-rhamnose. dTDP-L-rhamnose + NADP+ <=> dTDP-4-dehydro-beta-L-rhamnose + NADPH + H+ (R02777, EC 1.1.1.133). Catalysed by dTDP-4-dehydrorhamnose reductase: rfbD (MY490_02465).

[Further reactions]
3-Oxo-OPC8-CoA <=> OPC6-CoA. OPC6-CoA + Acetyl-CoA <=> CoA + 3-Oxo-OPC8-CoA (R07891, EC 2.3.1.16). Catalysed by acetyl-CoA acyltransferase: MY490_12355, MY490_19595.
3-Oxo-OPC6-CoA <=> OPC4-CoA. OPC4-CoA + Acetyl-CoA <=> CoA + 3-Oxo-OPC6-CoA (R07895, EC 2.3.1.16). Catalysed by acetyl-CoA acyltransferase: MY490_12355, MY490_19595.
3-Oxo-OPC4-CoA <=> (+)-7-Isojasmonic acid CoA. (+)-7-Isojasmonic acid CoA + Acetyl-CoA <=> CoA + 3-Oxo-OPC4-CoA (R07899, EC 2.3.1.16). Catalysed by acetyl-CoA acyltransferase: MY490_12355, MY490_19595.
Acetyl-CoA <=> Acetoacetyl-CoA. 2 Acetyl-CoA <=> CoA + Acetoacetyl-CoA (R00238, EC 2.3.1.16, 2.3.1.9). Catalysed by acetyl-CoA C-acetyltransferase: MY490_05185, MY490_11480, MY490_17275, MY490_18905, MY490_21385; acetyl-CoA acyltransferase: MY490_12355, MY490_19595.
2-Phosphoglycolate <=> Glycolate. 2-Phosphoglycolate + H2O <=> Glycolate + Orthophosphate (R01334, EC 3.1.3.18). Catalysed by phosphoglycolate phosphatase: MY490_06380, MY490_17380, MY490_20820.
Glycolate + Oxygen <=> Glyoxylate + Hydrogen peroxide (R00475, EC 1.1.3.15). Catalysed by glycolate dehydrogenase FAD-linked subunit: glcD (MY490_03045); glycolate dehydrogenase iron-sulfur subunit: MY490_03040.
Hydrogen peroxide <=> Oxygen. 2 Hydrogen peroxide <=> Oxygen + 2 H2O (R00009, EC 1.11.1.6). Catalysed by catalase: MY490_17750, MY490_20655.
Glycine <=> L-Serine. 5,10-Methylenetetrahydrofolate + Glycine + H2O <=> Tetrahydrofolate + L-Serine (R00945, EC 2.1.2.1). Catalysed by glycine hydroxymethyltransferase: MY490_21265.
Glycine <=> Ammonia. Glycine + Tetrahydrofolate + NAD+ <=> 5,10-Methylenetetrahydrofolate + Ammonia + CO2 + NADH + H+ (R01221, EC 1.4.1.27). Catalysed by glycine cleavage system P protein (glycine dehydrogenase) subunit 1: gcvPA (MY490_07630); glycine cleavage system P protein (glycine dehydrogenase) subunit 2: gcvPB (MY490_07635); dihydrolipoyl dehydrogenase: lpdA (MY490_07935), lpdA (MY490_15480); glycine cleavage system T protein (aminomethyltransferase): gcvT (MY490_07625); glycine cleavage system H protein: gcvH (MY490_19580).
2-Methoxy-6-all-trans-polyprenyl-1,4-benzoquinol <=> 5-Methoxy-2-methyl-3-(all-trans-polyprenyl)benzene-1,4-diol. S-Adenosyl-L-methionine + 2-Methoxy-6-all-trans-polyprenyl-1,4-benzoquinol <=> S-Adenosyl-L-homocysteine + 5-Methoxy-2-methyl-3-(all-trans-polyprenyl)benzene-1,4-diol (R09737, EC 2.1.1.201). Catalysed by demethylmenaquinone methyltransferase / 2-methoxy-6-polyprenyl-1,4-benzoquinol methylase: MY490_09075.
D-Fructose 6-phosphate <=> D-Mannose 6-phosphate. D-Mannose 6-phosphate <=> D-Fructose 6-phosphate (R00772, EC 5.3.1.8). Catalysed by mannose-6-phosphate isomerase: manA (MY490_07025).
D-Mannose 1-phosphate <=> GDP-mannose. GTP + D-Mannose 1-phosphate <=> Diphosphate + GDP-mannose (R00885, EC 2.7.7.13). Catalysed by mannose-1-phosphate guanylyltransferase: MY490_07505.
Anthraniloyl-CoA <=> 2-Methylquinolin-4-ol. Anthraniloyl-CoA + 2 Malonyl-CoA <=> 2-Methylquinolin-4-ol + 3 CO2 + 3 CoA (R12049, EC 2.3.1.-). Catalysed by acyl carrier protein: acpP (MY490_14695).
Indoleglycerol phosphate <=> Indole. Indoleglycerol phosphate <=> Indole + D-Glyceraldehyde 3-phosphate (R02340, EC 4.2.1.20). Catalysed by tryptophan synthase alpha chain: trpA; tryptophan synthase beta chain: trpB.
L-Methionine <=> S-Adenosyl-L-methionine. Orthophosphate + Diphosphate + S-Adenosyl-L-methionine <=> ATP + L-Methionine + H2O (R00177, EC 2.5.1.6). Catalysed by S-adenosylmethionine synthetase: metK (MY490_03635).
Chorismate <=> Prephenate (R01715, EC 5.4.99.5). Catalysed by 3-deoxy-7-phosphoheptulonate synthase / chorismate mutase: MY490_04275, MY490_05720.
Prephenate <=> Phenylpyruvate. Prephenate <=> Phenylpyruvate + H2O + CO2 (R01373, EC 4.2.1.51). Catalysed by prephenate dehydratase: pheA (MY490_02165).
Phenylpyruvate <=> L-Phenylalanine. L-Phenylalanine + 2-Oxoglutarate <=> Phenylpyruvate + L-Glutamate (R00694, EC 2.6.1.1, 2.6.1.9). Catalysed by aspartate aminotransferase: MY490_09220; histidinol-phosphate aminotransferase: hisC.
Fe-coproporphyrin III <=> Heme. Fe-coproporphyrin III + 2 Hydrogen peroxide <=> Heme + 2 CO2 + 4 H2O (R11522, EC 1.3.98.5). Catalysed by hydrogen peroxide-dependent heme synthase: MY490_21505.
L-Arogenate <=> L-Phenylalanine. L-Arogenate <=> L-Phenylalanine + H2O + CO2 (R00691, EC 4.2.1.51). Catalysed by prephenate dehydratase: pheA.
trans,trans-Farnesyl diphosphate <=> di-trans,poly-cis-Undecaprenyl diphosphate. trans,trans-Farnesyl diphosphate + 8 Isopentenyl diphosphate <=> di-trans,poly-cis-Undecaprenyl diphosphate + 8 Diphosphate (R06447, EC 2.5.1.31). Catalysed by undecaprenyl diphosphate synthase: MY490_14550.
trans,trans-Farnesyl diphosphate <=> all-trans-Heptaprenyl diphosphate. trans,trans-Farnesyl diphosphate + 4 Isopentenyl diphosphate <=> all-trans-Heptaprenyl diphosphate + 4 Diphosphate (R09247, EC 2.5.1.30). Catalysed by heptaprenyl diphosphate synthase component 1: MY490_09070; heptaprenyl diphosphate synthase component 2: hepT (MY490_09080).
Acyl-carrier protein + Malonyl-CoA <=> Malonyl-[acyl-carrier protein]. Malonyl-CoA + Acyl-carrier protein <=> CoA + Malonyl-[acyl-carrier protein] (R01626, EC 2.3.1.39). Catalysed by [acyl-carrier-protein] S-malonyltransferase: fabD (MY490_14705).
Acetyl-CoA <=> Malonyl-CoA. ATP + Acetyl-CoA + HCO3- <=> ADP + Orthophosphate + Malonyl-CoA (R00742, EC 6.4.1.2). Catalysed by acetyl-CoA carboxylase, biotin carboxylase subunit: accC (MY490_07825), MY490_20465; acetyl-CoA carboxylase carboxyl transferase subunit alpha: accA (MY490_04530); acetyl-CoA carboxylase carboxyl transferase subunit beta: accD (MY490_04525); acetyl-CoA carboxylase biotin carboxyl carrier protein: accB (MY490_07820), MY490_20460.
Acetaldehyde <=> Acetate. Acetaldehyde + NAD+ + H2O <=> Acetate + NADH + H+ (R00710, EC 1.2.1.3). Catalysed by aldehyde dehydrogenase (NAD+): MY490_05120, MY490_15950.
Acetate <=> Acetyl-CoA. ATP + Acetate + CoA <=> AMP + Diphosphate + Acetyl-CoA (R00235, EC 6.2.1.1). Catalysed by acetyl-CoA synthetase: acsA (MY490_04300), MY490_04395.
Propanoyl-CoA + Acetyl-CoA <=> 2-Methylacetoacetyl-CoA. Propanoyl-CoA + Acetyl-CoA <=> CoA + 2-Methylacetoacetyl-CoA (R00927, EC 2.3.1.16). Catalysed by acetyl-CoA acyltransferase: MY490_12355, MY490_19595.
Acetaldehyde <=> Acetate. Acetaldehyde + NADP+ + H2O <=> Acetate + NADPH + H+ (R00711, EC 1.2.1.-). Catalysed by aldehyde dehydrogenase: MY490_13965.

Name of this pathway: Biosynthesis of secondary metabolites - Gottfriedia acidiceleris
KEGG pathway gaj01110
Class: Pathway map
